Cardiolipin Biosynthesis CL(18:2(9Z,12Z)/16:0/22:5(7Z,10Z,13Z,16Z,19Z)/18:2(9Z,12Z)) (SMP0094755, PW095776)

Organism: Rattus norvegicus
Category: Metabolic

Summary
Cardiolipin (CL) is an important component of the inner mitochondrial membrane where it constitutes about 20% of the total lipid composition. It is essential for the optimal function of numerous enzymes that are involved in mitochondrial energy metabolism (Wikipedia). Cardiolipin biosynthesis occurs mainly in the mitochondria, but there also exists an alternative synthesis route for CDP-diacylglycerol that takes place in the endoplasmic reticulum. This second route may supplement this pathway. All membrane-localized enzymes are coloured dark green in the image. First, dihydroxyacetone phosphate (or glycerone phosphate) from glycolysis is used by the cytosolic enzyme glycerol-3-phosphate dehydrogenase [NAD(+)] to synthesize sn-glycerol 3-phosphate. Second, the mitochondrial outer membrane enzyme glycerol-3-phosphate acyltransferase esterifies an acyl-group to the sn-1 position of sn-glycerol 3-phosphate to form 1-acyl-sn-glycerol 3-phosphate (lysophosphatidic acid or LPA). Third, the enzyme 1-acyl-sn-glycerol-3-phosphate acyltransferase converts LPA into phosphatidic acid (PA or 1,2-diacyl-sn-glycerol 3-phosphate) by esterifying an acyl-group to the sn-2 position of the glycerol backbone. PA is then transferred to the inner mitochondrial membrane to continue cardiolipin synthesis. Fourth, magnesium-dependent phosphatidate cytidylyltransferase catalyzes the conversion of PA into CDP-diacylglycerol. Fifth, CDP-diacylglycerol--glycerol-3-phosphate 3-phosphatidyltransferase synthesizes phosphatidylglycerophosphate (PGP). Sixth, phosphatidylglycerophosphatase and protein-tyrosine phosphatase dephosphorylates PGP to form phosphatidylglycerol (PG). Last, cardiolipin synthase catalyzes the synthesis of cardiolipin by transferring a phosphatidyl group from a second CDP-diacylglycerol to PG. It requires a divalent metal cation cofactor.

Reactions
1. NADH + Dihydroxyacetone phosphate + Hydrogen Ion => NAD + Glycerol 3-phosphate; catalysed by Glycerol-3-phosphate dehydrogenase [NAD(+)], cytoplasmic (Gpd1l)
2. Linoleoyl-CoA + Glycerol 3-phosphate => Coenzyme A + LPA(18:2(9Z,12Z)/0:0); catalysed by Glycerol-3-phosphate acyltransferase 2, mitochondrial (Gpat2)
3. Palmityl-CoA + LPA(18:2(9Z,12Z)/0:0) => Coenzyme A + PA(18:2(9Z,12Z)/16:0); catalysed by 1-acylglycerol-3-phosphate O-acyltransferase 1
4. Transport: PA(18:2(9Z,12Z)/16:0) [Mitochondrial Outer Membrane] => PA(18:2(9Z,12Z)/16:0) [Mitochondrial Inner Membrane]
5. Cytidine triphosphate + PA(18:2(9Z,12Z)/16:0) => CDP-DG(18:2(9Z,12Z)/16:0) + Pyrophosphate; catalysed by Phosphatidate cytidylyltransferase (Cds2); EC 2.7.7.41
6. CDP-DG(18:2(9Z,12Z)/16:0) + Glycerol 3-phosphate => Cytidine monophosphate + PGP(18:2(9Z,12Z)/16:0); catalysed by CDP-diacylglycerol--glycerol-3-phosphate 3-phosphatidyltransferase (Pgs1); EC 2.7.8.5
7. Water + PGP(18:2(9Z,12Z)/16:0) => PG(18:2(9Z,12Z)/16:0) + Phosphate; catalysed by Phosphatidylglycerophosphatase and protein-tyrosine phosphatase 1 (Ptpmt1)
8. CDP-DG(22:5(7Z,10Z,13Z,16Z,19Z)/18:2(9Z,12Z)) + PG(18:2(9Z,12Z)/16:0) => Cytidine monophosphate + CL(18:2(9Z,12Z)/16:0/22:5(7Z,10Z,13Z,16Z,19Z)/18:2(9Z,12Z)); catalysed by Cardiolipin synthase (CMP-forming) (Crls1)

Linked pathways
Glycolysis via Dihydroxyacetone phosphate

Proteins
Phosphatidate cytidylyltransferase (Cds2, G3V8W2); Phosphatidylglycerophosphatase and protein-tyrosine phosphatase 1 (Ptpmt1, G3V7B6); CDP-diacylglycerol--glycerol-3-phosphate 3-phosphatidyltransferase (Pgs1, D4A5W8); Cardiolipin synthase (CMP-forming) (Crls1, Q5U2V5); Glycerol-3-phosphate dehydrogenase [NAD(+)] (Gpd1l, D3ZAP9); Glycerol-3-phosphate acyltransferase 2, mitochondrial (Gpat2, D3ZI76); 1-acylglycerol-3-phosphate O-acyltransferase 1

Metabolites
CDP-DG(18:2(9Z,12Z)/16:0); CDP-DG(22:5(7Z,10Z,13Z,16Z,19Z)/18:2(9Z,12Z)); CL(18:2(9Z,12Z)/16:0/22:5(7Z,10Z,13Z,16Z,19Z)/18:2(9Z,12Z)); Coenzyme A; Cytidine monophosphate; Cytidine triphosphate; Dihydroxyacetone phosphate; Glycerol 3-phosphate; Hydrogen Ion; LPA(18:2(9Z,12Z)/0:0); Linoleoyl-CoA; NAD; NADH; PA(18:2(9Z,12Z)/16:0); PG(18:2(9Z,12Z)/16:0); PGP(18:2(9Z,12Z)/16:0); Palmityl-CoA; Phosphate; Pyrophosphate; Water